One subsystem of model_iRV930 (hongzhonglu/AlphaGEM), a genome-scale metabolic model of an organism or community that the file does not name: 10 reactions and 6 genes.

reaction | equation | compartment | EC | gene rule | PMID
L-Tryptophan+Oxygen=>L-Formylkynurenine | L-Tryptophan + Oxygen => L-Formylkynurenine | CYTOPLASM | 1.13.11.11, 1.13.11.52 | CAALFM_C500800CA | -
L-Formylkynurenine+H2O<=>Formate+L-Kynurenine | H2O + L-Formylkynurenine <=> L-Kynurenine + Formate | CYTOPLASM | 3.5.1.9 | BNA7 | -
Formylanthranilate+H2O<=>Formate+Anthranilate | Formylanthranilate + H2O <=> Formate + Anthranilate | CYTOPLASM | 3.5.1.9 | BNA7 | -
L-Kynurenine+H2O<=>Anthranilate+L-Alanine | L-Kynurenine + H2O <=> Anthranilate + L-Alanine | CYTOPLASM | 3.7.1.3 | BNA5 | -
L-Formylkynurenine+H2O<=>Formylanthranilate+L-Alanine | H2O + L-Formylkynurenine <=> Formylanthranilate + L-Alanine | CYTOPLASM | 3.7.1.3 | BNA5 | -
L-Kynurenine+Oxygen+NADPH+H+=>3-Hydroxy-L-kynurenine+NADP++H2O | L-Kynurenine + NADPH + Oxygen + H+ => NADP+ + H2O + 3-Hydroxy-L-kynurenine | CYTOPLASM | 1.14.13.9 | BNA4 | -
3-Hydroxy-L-kynurenine+H2O=>3-Hydroxyanthranilate+L-Alanine | H2O + 3-Hydroxy-L-kynurenine => 3-Hydroxyanthranilate + L-Alanine | CYTOPLASM | 3.7.1.3 | BNA5 | -
3-Hydroxyanthranilate+Oxygen=>2-Amino-3-carboxymuconatesemialdehyde | Oxygen + 3-Hydroxyanthranilate => 2-Amino-3-carboxymuconate semialdehyde | CYTOPLASM | 1.13.11.6 | BNA1 | -
2-Amino-3-carboxymuconatesemialdehyde=>Quinolinate+H2O | 2-Amino-3-carboxymuconate semialdehyde => Quinolinate + H2O | CYTOPLASM | - | - | -
2Acetyl-CoA=>CoA+Acetoacetyl-CoA | 2 Acetyl-CoA => CoA + Acetoacetyl-CoA | CYTOPLASM | 2.3.1.9 | ERG10 | -

Genes: BNA7, BNA5, CAALFM_C500800CA, BNA1, BNA4, ERG10

Subsystem: Tryptophan metabolism